Arnold2014_WT_Cntl_Loopless_Cyclic_D0 (HAHerrmann/FluxSamplingCol0Fum2): methionine synthesis, threonine synthesis
Organism: Arabidopsis thaliana
3 reactions and 4 genes.

1. H-Ser dehydrogenase (HSerDHNADP_h), EC 1.1.1.3
   Aspartate 4-semialdehyde + H+, proton + NADPH → NADP+ + Homoserine  (chloroplast)
   Genes: 4*(AK-HSDH I [AT1G31230] AK-HSDH II [AT4G19710]) Closed in the default model.

2. H-Ser kinase (HSerK_h), EC 2.7.1.39
   Homoserine + ATP → H+, proton + O-Phosphohomoserine + ADP  (chloroplast)
   Genes: HSK [AT2G17265] Closed in the default model.

3. H-Ser dehydrogenase (HSerDHNAD_h), EC 1.1.1.3
   Aspartate 4-semialdehyde + NADH + H+, proton → Homoserine + NAD+  (chloroplast)
   Genes: 4*(AK-HSDH I [AT1G31230] AK-HSDH II [AT4G19710]) Closed in the default model.